Cardiolipin Biosynthesis CL(i-13:0/a-21:0/18:2(9Z,11Z)/i-21:0) (SMP0056249, PW057167)

Organism: Homo sapiens
Category: Metabolite Pathway / Disease

Description:
Cardiolipin (CL) is an important component of the inner mitochondrial membrane where it constitutes about 20% of the total lipid composition. It is essential for the optimal function of numerous enzymes that are involved in mitochondrial energy metabolism. (Wikipedia) Cardiolipin biosynthesis occurs mainly in the mitochondria, but there also exists an alternative synthesis route for CDP-diacylglycerol that takes place in the endoplasmic reticulum. This second route may supplement this pathway. All membrane-localized enzymes are coloured dark green in the image. First, dihydroxyacetone phosphate (or glycerone phosphate) from glycolysis is used by the cytosolic enzyme glycerol-3-phosphate dehydrogenase [NAD(+)] to synthesize sn-glycerol 3-phosphate. Second, the mitochondrial outer membrane enzyme glycerol-3-phosphate acyltransferase esterifies an acyl-group to the sn-1 position of sn-glycerol 3-phosphate to form 1-acyl-sn-glycerol 3-phosphate (lysophosphatidic acid or LPA). Third, the enzyme 1-acyl-sn-glycerol-3-phosphate acyltransferase converts LPA into phosphatidic acid (PA or 1,2-diacyl-sn-glycerol 3-phosphate) by esterifying an acyl-group to the sn-2 position of the glycerol backbone. PA is then transferred to the inner mitochondrial membrane to continue cardiolipin synthesis. Fourth, magnesium-dependent phosphatidate cytidylyltransferase catalyzes the conversion of PA into CDP-diacylglycerol. Fifth, CDP-diacylglycerol--glycerol-3-phosphate 3-phosphatidyltransferase synthesizes phosphatidylglycerophosphate (PGP). Sixth, phosphatidylglycerophosphatase and protein-tyrosine phosphatase dephosphorylates PGP to form phosphatidylglycerol (PG). Last, cardiolipin synthase catalyzes the synthesis of cardiolipin by transferring a phosphatidyl group from a second CDP-diacylglycerol to PG. It requires a divalent metal cation cofactor. Newly synthesized cardiolipins undergo remodeling, a process carried out by the enzyme tafazzin. A mutated tafazzin gene disrupts this post-synthetic remodeling and causes Barth syndrome (BTHS), an X-linked human disease (PMID: 16973164). BTHS patients seem to lack acyl specificity and consequently, many potential cardiolipin species can exist (PMID: 16226238).

Reactions:
1. NADH + Dihydroxyacetone phosphate + Hydrogen Ion => NAD + Glycerol 3-phosphate; catalysed by Glycerol-3-phosphate dehydrogenase [NAD(+)], cytoplasmic (GPD1)
2. Isotridecanoyl-CoA + Glycerol 3-phosphate => Coenzyme A + LPA(i-13:0/0:0); catalysed by Glycerol-3-phosphate acyltransferase 1, mitochondrial (GPAM)
3. LPA(i-13:0/0:0) + Anteisoheneicosanoyl-CoA => Coenzyme A + PA(i-13:0/a-21:0); catalysed by 1-acyl-sn-glycerol-3-phosphate acyltransferase epsilon (AGPAT5)
4. Cytidine triphosphate + PA(i-13:0/a-21:0) => Pyrophosphate + CDP-DG(i-13:0/a-21:0); catalysed by Phosphatidate cytidylyltransferase 2 (CDS2); EC 2.7.7.41
5. CDP-DG(i-13:0/a-21:0) + Glycerol 3-phosphate => Cytidine monophosphate + PGP(i-13:0/a-21:0); catalysed by CDP-diacylglycerol--glycerol-3-phosphate 3-phosphatidyltransferase, mitochondrial (PGS1); EC 2.7.8.5
6. PGP(i-13:0/a-21:0) + Water => PG(i-13:0/a-21:0) + Phosphate; catalysed by Phosphatidylglycerophosphatase and protein-tyrosine phosphatase 1 (PTPMT1)
7. PG(i-13:0/a-21:0) + CDP-DG(18:2(9Z,11Z)/i-21:0) => Cytidine monophosphate + CL(i-13:0/a-21:0/18:2(9Z,11Z)/i-21:0); catalysed by Cardiolipin synthase (CRLS1)

Linked pathways:
Glycolysis via Dihydroxyacetone phosphate

Proteins:
Phosphatidate cytidylyltransferase 2 (CDS2, O95674); Cardiolipin synthase (CRLS1, Q9UJA2); CDP-diacylglycerol--glycerol-3-phosphate 3-phosphatidyltransferase, mitochondrial (PGS1, Q32NB8); Glycerol-3-phosphate acyltransferase 1, mitochondrial (GPAM, Q9HCL2); Glycerol-3-phosphate dehydrogenase [NAD(+)], cytoplasmic (GPD1, P21695); Phosphatidylglycerophosphatase and protein-tyrosine phosphatase 1 (PTPMT1, Q8WUK0); 1-acyl-sn-glycerol-3-phosphate acyltransferase epsilon (AGPAT5, Q9NUQ2)

Metabolites:
Anteisoheneicosanoyl-CoA; CDP-DG(18:2(9Z,11Z)/i-21:0); CDP-DG(i-13:0/a-21:0); CL(i-13:0/a-21:0/18:2(9Z,11Z)/i-21:0); Coenzyme A; Cytidine monophosphate; Cytidine triphosphate; Dihydroxyacetone phosphate; Glycerol 3-phosphate; Hydrogen Ion; Isotridecanoyl-CoA; LPA(i-13:0/0:0); NAD; NADH; PA(i-13:0/a-21:0); PG(i-13:0/a-21:0); PGP(i-13:0/a-21:0); Phosphate; Pyrophosphate; Water

References:
PMID 16678169, PMID 21173190, PMID 22409430, PMID 18238778, PMID 16460752, PMID 24549054, PMID 7772607, PMID 14702039, PMID 17974005